Oxford Tomato Core Model (ljs1002/Shameer-et-al-Productivity-potential-of-CAM): GDP-glucose biosynthesis
Organism: an organism or community that the file does not name
5 reactions and 11 genes.

1. GLUCOKIN-RXN:Glucokinase (GLUCOKIN_RXN_c), EC 2.7.1.2
   0.65 ATP + beta-D-Glucose + 0.35 aATP → GLC-6-P + 0.85 H+ + 0.5 aADP + 0.5 ADP  (cytoplasm)
   Genes: (SOLYC12G008510.1) or (SOLYC11G065220.1) or (SOLYC03G121070.2) or (SOLYC02G091830.2) or (SOLYC06G066440.2) or (SOLYC04G081400.2)

2. PHOSPHOGLUCMUT-RXN:Phosphoglucomutase (PHOSPHOGLUCMUT_RXN_c), EC 5.4.2.2
   GLC-1-P ⇌ GLC-6-P  (cytoplasm)
   Genes: (SOLYC08G077270.2) or (SOLYC04G005030.2) or (SOLYC04G045340.2) or (SOLYC05G026490.2) or (SOLYC03G006870.2)

3. GLUCOKIN-RXN:Glucokinase (GLUCOKIN_RXN_p), EC 2.7.1.2
   0.1 aATP + 0.9 ATP + beta-D-Glucose → 0.9 H+ + 0.8 ADP + 0.2 aADP + GLC-6-P  (plastid)
   Genes: (SOLYC12G008510.1) or (SOLYC11G065220.1) or (SOLYC03G121070.2) or (SOLYC02G091830.2) or (SOLYC06G066440.2) or (SOLYC04G081400.2)

4. PHOSPHOGLUCMUT-RXN:Phosphoglucomutase (PHOSPHOGLUCMUT_RXN_p), EC 5.4.2.2
   GLC-1-P ⇌ GLC-6-P  (plastid)
   Genes: (SOLYC08G077270.2) or (SOLYC04G005030.2) or (SOLYC04G045340.2) or (SOLYC05G026490.2) or (SOLYC03G006870.2)

5. 2.7.7.34-RXN:Glucose-1-phosphate guanylyltransferase (2.7.7.34_RXN_c)
   0.35 aGTP + 0.65 GTP + H+ + GLC-1-P → GDP-D-GLUCOSE + 0.65 PPi + 0.35 aPPI  (cytoplasm)

Genes: SOLYC12G008510.1, SOLYC11G065220.1, SOLYC03G121070.2, SOLYC02G091830.2, SOLYC06G066440.2, SOLYC04G081400.2, SOLYC08G077270.2, SOLYC04G005030.2, SOLYC04G045340.2, SOLYC05G026490.2, SOLYC03G006870.2